Organism: Rattus norvegicus
Category: Metabolic

Summary:
A triglyceride (TG, triacylglycerol, TAG, or triacylglyceride) is an ester derived from glycerol and three fatty acids. Triglycerides are the main constituents of body fat in humans and other animals, as well as vegetable fat. They are also present in the blood to enable the bidirectional transference of adipose fat and blood glucose from the liver, and are a major component of human skin oils (Wikipedia). De novo biosynthesis of triglycerides is also known as the phosphatidic acid pathway, and it is mainly associated with the liver and adipose tissue. All membrane-localized enzymes are coloured dark green in the image. First, dihydroxyacetone phosphate (or glycerone phosphate) from glycolysis is used by the cytosolic enzyme glycerol-3-phosphate dehydrogenase [NAD(+)] to synthesize sn-glycerol 3-phosphate. Second, the mitochondrial outer membrane enzyme glycerol-3-phosphate acyltransferase esterifies an acyl-group to the sn-1 position of sn-glycerol 3-phosphate to form 1-acyl-sn-glycerol 3-phosphate (lysophosphatidic acid or LPA). The next three steps are localized to the endoplasmic reticulum membrane. The enzyme 1-acyl-sn-glycerol-3-phosphate acyltransferase converts LPA into phosphatidic acid (1,2-diacyl-sn-glycerol 3-phosphate) by esterifying an acyl-group to the sn-2 position of the glycerol backbone. Next, magnesium-dependent phosphatidate phosphatase catalyzes the conversion of phosphatidic acid into diacylglycerol. Last, the enzyme diacylglycerol O-acyltransferase synthesizes triacylglycerol from diacylglycerol and a fatty acyl-CoA.

Proteins:
Glycerol-3-phosphate dehydrogenase [NAD(+)] (Gpd1l, D3ZAP9); Glycerol-3-phosphate acyltransferase 2, mitochondrial (Gpat2, D3ZI76); 1-acylglycerol-3-phosphate O-acyltransferase 1; Lipin 2; Diacylglycerol O-acyltransferase 1 (Dgat1, Q9ERM3)

Metabolites:
Anteisopentacosanoyl-CoA; Coenzyme A; DG(a-25:0/i-18:0/0:0); Dihydroxyacetone phosphate; Glycerol 3-phosphate; Hydrogen Ion; Isooctadecanoyl-CoA; Isotetracosanoyl-CoA; LPA(a-25:0/0:0); NAD; NADH; PA(a-25:0/i-18:0); Phosphate; TG(a-25:0/i-18:0/i-24:0); Water

Steps:
1. NADH + Dihydroxyacetone phosphate + Hydrogen Ion => NAD + Glycerol 3-phosphate; catalysed by Glycerol-3-phosphate dehydrogenase [NAD(+)], cytoplasmic (Gpd1l)
2. Anteisopentacosanoyl-CoA + Glycerol 3-phosphate => Coenzyme A + LPA(a-25:0/0:0); catalysed by Glycerol-3-phosphate acyltransferase 2, mitochondrial (Gpat2)
3. Transport: LPA(a-25:0/0:0) [Mitochondrial Outer Membrane] => LPA(a-25:0/0:0) [Endoplasmic Reticulum Membrane]
4. LPA(a-25:0/0:0) + Isooctadecanoyl-CoA => Coenzyme A + PA(a-25:0/i-18:0); catalysed by 1-acylglycerol-3-phosphate O-acyltransferase 1
5. PA(a-25:0/i-18:0) + Water => DG(a-25:0/i-18:0/0:0) + Phosphate; catalysed by Lipin 2
6. Isotetracosanoyl-CoA + DG(a-25:0/i-18:0/0:0) => Coenzyme A + TG(a-25:0/i-18:0/i-24:0); catalysed by Diacylglycerol O-acyltransferase (Dgat1)

Linked pathways:
Glycolysis via Dihydroxyacetone phosphate

Pathway: De Novo Triacylglycerol Biosynthesis TG(a-25:0/i-18:0/i-24:0) (SMP0107221, PW108262)